# Degradation of aromatic compounds - Rhodovastum atsumiense
KEGG pathway rap01220
Organism: Rhodovastum atsumiense (Prokaryotes > Bacteria > Alphaproteobacteria > Rhodovastum)
Derived from the reference map by orthology, which does not show that the pathway is active here.
Class: Pathway map

Microorganisms are known to be capable of degrading diverse chemical substances including man-made chemicals in the environment that are mostly aromatic compounds. This diagram illustrates combination patterns of reaction modules for biodegradation of aromatic compounds, consisting of three main types of ring dihydroxylation modules, followed by meta- or ortho-cleavage modules, together with an optional preprocessing module for converting methyl group to carboxyl group on the aromatic ring.

Reactions
  2-Hydroxymuconate <=> gamma-Oxalocrotonate (R03966, EC 5.3.2.6). Catalysed by 4-oxalocrotonate tautomerase: RHOA_4296, RHOA_PD0126.
  2-Hydroxy-2,4-pentadienoate => 4-Hydroxy-2-oxopentanoate. 2-Hydroxy-2,4-pentadienoate + H2O <=> 4-Hydroxy-2-oxopentanoate (R02601, EC 4.2.1.80). Catalysed by 2-keto-4-pentenoate hydratase: RHOA_2594.
  Acetaldehyde => Acetyl-CoA. Acetaldehyde + CoA + NAD+ <=> Acetyl-CoA + NADH + H+ (R00228, EC 1.2.1.10). Catalysed by acetaldehyde dehydrogenase / alcohol dehydrogenase: adhE (RHOA_2819).
  2-Hydroxy-5-methyl-cis,cis-muconate <=> 2-Oxo-5-methyl-cis-muconate (R05389, EC 5.3.2.6). Catalysed by 4-oxalocrotonate tautomerase: RHOA_4296, RHOA_PD0126.
  trans-3-Hydroxycinnamate => trans-2,3-Dihydroxycinnamate. trans-3-Hydroxycinnamate + Oxygen + NADH + H+ <=> trans-2,3-Dihydroxycinnamate + H2O + NAD+ (R06787, EC 1.14.13.127). Catalysed by 3-(3-hydroxy-phenyl)propionate hydroxylase: RHOA_1038.
  2-Oxo-2,3-dihydrofuran-5-acetate => 3-Oxoadipate. 2-Oxo-2,3-dihydrofuran-5-acetate + H2O <=> 3-Oxoadipate (R02991, EC 3.1.1.24). Catalysed by 3-oxoadipate enol-lactonase: pcaD (RHOA_0560).
  2-Hydroxycyclohexane-1-carbonyl-CoA => 2-Oxocyclohexane-1-carbonyl-CoA. 2-Hydroxycyclohexane-1-carbonyl-CoA + NAD+ <=> 2-Oxocyclohexane-1-carbonyl-CoA + NADH + H+ (R05582, EC 1.1.1.-). Catalysed by 2-hydroxycyclohexanecarboxyl-CoA dehydrogenase: RHOA_0338.
  2-Oxocyclohexane-1-carbonyl-CoA => Pimeloyl-CoA. 2-Oxocyclohexane-1-carbonyl-CoA + H2O <=> Pimeloyl-CoA (R05592, EC 3.1.2.-). Catalysed by 2-ketocyclohexanecarboxyl-CoA hydrolase: menB (RHOA_0345).
  3-Carboxy-cis,cis-muconate => 2-Carboxy-2,5-dihydro-5-oxofuran-2-acetate. 2-Carboxy-2,5-dihydro-5-oxofuran-2-acetate <=> 3-Carboxy-cis,cis-muconate (R03307, EC 5.5.1.2). Catalysed by 3-carboxy-cis,cis-muconate cycloisomerase: pcaB (RHOA_0561).
  epsilon-Caprolactone => 6-Hydroxyhexanoic acid. epsilon-Caprolactone + H2O <=> 6-Hydroxyhexanoic acid (R03751, EC 3.1.1.17). Catalysed by gluconolactonase: RHOA_2085, RHOA_3943.
  3-(3-Hydroxyphenyl)propanoic acid => 3-(2,3-Dihydroxyphenyl)propanoate. 3-(3-Hydroxyphenyl)propanoic acid + Oxygen + NADH + H+ <=> 3-(2,3-Dihydroxyphenyl)propanoate + H2O + NAD+ (R06786, EC 1.14.13.127). Catalysed by 3-(3-hydroxy-phenyl)propionate hydroxylase: RHOA_1038.
  1-Hydroxymethylnaphthalene => 1-Naphthaldehyde. 1-Hydroxymethylnaphthalene + NAD+ <=> 1-Naphthaldehyde + NADH + H+ (R06917, EC 1.1.1.1). Catalysed by alcohol dehydrogenase: RHOA_0031; S-(hydroxymethyl)glutathione dehydrogenase / alcohol dehydrogenase: frmA (RHOA_0384), frmA (RHOA_1534); acetaldehyde dehydrogenase / alcohol dehydrogenase: adhE; alcohol dehydrogenase, propanol-preferring: RHOA_0031, adh (RHOA_4593), adhA (RHOA_5045); alcohol dehydrogenase: yiaY (RHOA_3974).
  (2-Naphthyl)methanol => 2-Naphthaldehyde. (2-Naphthyl)methanol + NAD+ <=> 2-Naphthaldehyde + NADH + H+ (R06927, EC 1.1.1.1). Catalysed by alcohol dehydrogenase: RHOA_0031; S-(hydroxymethyl)glutathione dehydrogenase / alcohol dehydrogenase: frmA; acetaldehyde dehydrogenase / alcohol dehydrogenase: adhE; alcohol dehydrogenase, propanol-preferring: RHOA_0031, adh, adhA; alcohol dehydrogenase: yiaY.
